One subsystem of Path2Models BMID000000142587, a genome-scale metabolic model of Francisella cf. novicida (strain 3523): 22 reactions and 23 genes.
The model assigns no subsystems; reactions are grouped by the KEGG pathway of their KEGG reaction, so a group may be only a fragment of its pathway. Arrows are two-way because the pipeline did not curate directions.

- H2O + L-cystathionine dizwitterion <=> homocysteine zwitterion + L-serine in the intracellular. L-serine hydro-lyase (adding homocysteine; L-cystathionine-forming) (EC 4.2.1.22), encoded by FN3523_0707 or FN3523_1371. KEGG R01290.
- H2O + O-phospho-L-serine <=> L-serine + phosphate in the intracellular. O-phospho-L-serine phosphohydrolase (EC 3.1.3.2, 3.1.3.26, 3.1.3.3, 3.1.3.8), encoded by FN3523_1137. KEGG R00582.
- (6R)-5,10-methylenetetrahydrofolate + H2O + glycine <=> L-serine + (6S)-5,6,7,8-tetrahydrofolate in the intracellular. 5,10-Methylenetetrahydrofolate:glycine hydroxymethyltransferase (EC 2.1.2.1), encoded by FN3523_1328 or FN3523_0463. KEGG R00945.
- NH4(+) + pyruvate <=> L-serine in the intracellular. L-serine ammonia-lyase (EC 4.2.1.13, 4.3.1.15, 4.3.1.17, 4.3.1.19), encoded by FN3523_1129. KEGG R00220.
- H(+) + CMP + 3-sn-phosphatidyl-L-serine <=> a CDP-diacylglycerol + L-serine in the intracellular. CDP-diacylglycerol:L-serine 3-phosphatidyltransferase (EC 2.7.8.8), encoded by FN3523_0327. KEGG R01800.
- H2O + D-glyceraldehyde 3-phosphate + L-tryptophan zwitterion <=> L-serine + (1S,2R)-1-C-(indol-3-yl)glycerol 3-phosphate(2-) in the intracellular. L-serine hydro-lyase [adding 1-C-(indol-3-yl)glycerol 3-phosphate; L-tryptophan and glyceraldehyde-3-phosphate-forming] (EC 4.2.1.20), encoded by FN3523_1808 or FN3523_1809. KEGG R02722.
- H2O + L-cysteine zwitterion <=> H(+) + L-serine + hydrogen sulfide in the intracellular. L-serine hydro-lyase (adding hydrogen sulfide, L-cysteine-forming) (EC 4.2.1.22, 4.4.1.1), encoded by FN3523_0707 or FN3523_1371. KEGG R00891.
- L-serine + glyoxylate <=> glycine + 3-hydroxypyruvate in the intracellular. L-Serine:glyoxylate aminotransferase (EC 2.6.1.45), encoded by FN3523_1328. KEGG R00588.
- H(+) + CoA + L-2-amino-3-oxobutanoate <=> acetyl-CoA(4-) + glycine in the intracellular. Acetyl-CoA:glycine C-acetyltransferase (EC 2.3.1.29, 2.3.1.37), encoded by FN3523_0571. KEGG R00371.
- CO(2) + S(8)-aminomethyldihydrolipoylprotein <=> glycine + lipoylprotein in the intracellular. glycine:lipoylprotein oxidoreductase (decarboxylating and acceptor-aminomethylating) (EC 1.4.4.2), encoded by FN3523_0465 or FN3523_0466. KEGG R03425.
- H(+) + NADH(2-) + lipoylprotein <=> dihydrolipoylprotein + NAD(+) in the intracellular. dihydrolipoylprotein:NAD+ oxidoreductase (EC 1.8.1.4), encoded by FN3523_1553. KEGG R03815.
- NH4(+) + dihydrolipoylprotein + (6R)-5,10-methylenetetrahydrofolate <=> (6S)-5,6,7,8-tetrahydrofolate + S(8)-aminomethyldihydrolipoylprotein in the intracellular. S-aminomethyldihydrolipoylprotein:(6S)-tetrahydrofolate aminomethyltransferase (ammonia-forming) (EC 2.1.2.10), encoded by FN3523_0463 or FN3523_1328. KEGG R04125.
- H(+) + NADH(2-) + 3-phospho-hydroxypyruvate <=> 3-phospho-D-glycerate + NAD(+) in the intracellular. 3-Phospho-D-glycerate:NAD+ 2-oxidoreductase (EC 1.1.1.95), encoded by FN3523_1317. KEGG R01513.
- 3-phospho-D-glycerate <=> 2-phospho-D-glycerate in the intracellular. 2-Phospho-D-glycerate 2,3-phosphomutase (EC 5.4.2.1, 5.4.2.4), encoded by FN3523_0598. KEGG R01518.
- 2 H(+) + NADH(2-) + L-2-amino-3-oxobutanoate <=> L-threonine zwitterion + NAD(+) in the intracellular. L-threonine:NAD+ oxidoreductase (EC 1.1.1.103), encoded by FN3523_0570. KEGG R01465.
- H(+) + NADH(2-) + L-aspartate 4-semialdehyde <=> L-homoserine zwitterion + NAD(+) in the intracellular. L-Homoserine:NAD+ oxidoreductase (EC 1.1.1.3), encoded by FN3523_0484. KEGG R01773.
- H(+) + O-phosphonato-L-homoserine(2-) + ADP <=> ATP + L-homoserine zwitterion in the intracellular. ATP:L-homoserine O-phosphotransferase (EC 2.7.1.39), encoded by FN3523_0485. KEGG R01771.
- H(+) + L-aspartate 4-semialdehyde + NADPH <=> L-homoserine zwitterion + NADP(+) in the intracellular. L-homoserine:NADP+ oxidoreductase (EC 1.1.1.3), encoded by FN3523_0484. KEGG R01775.
- H(+) + 4-phosphonato-L-aspartic acid(2-) + NADPH <=> L-aspartate 4-semialdehyde + NADP(+) + phosphate in the intracellular. L-Aspartate-4-semialdehyde:NADP+ oxidoreductase (phosphorylating) (EC 1.2.1.11), encoded by FN3523_0483. KEGG R02291.
- O-phosphonato-L-homoserine(2-) + H2O <=> L-threonine zwitterion + phosphate in the intracellular. O-phospho-L-homoserine phosphate-lyase (adding water;L-threonine-forming) (EC 4.2.3.1, 4.2.99.2), encoded by FN3523_0486 or FN3523_0834. KEGG R01466.
- ATP + L-aspartate(1-) <=> 4-phosphonato-L-aspartic acid(2-) + ADP in the intracellular. ATP:L-aspartate 4-phosphotransferase (EC 2.7.2.4), encoded by FN3523_0484 or FN3523_1797. KEGG R00480.
- 2-oxoglutarate + O-phospho-L-serine <=> 3-phospho-hydroxypyruvate + L-glutamate in the intracellular. 3-Phosphoserine:2-oxoglutarate aminotransferase (EC 2.6.1.52), encoded by FN3523_1060. KEGG R04173.

Subsystem: Glycine, serine and threonine metabolism